One subsystem of Path2Models BMID000000140524, a genome-scale metabolic model of Chitinophaga pinensis (strain ATCC 43595 / DSM 2588 / NCIB 11800 / UQM 2034): 6 reactions and 16 genes.
The model assigns no subsystems; reactions are grouped by the KEGG pathway of their KEGG reaction, so a group may be only a fragment of its pathway. Arrows are two-way because the pipeline did not curate directions.

reaction | equation | compartment | EC | gene rule | PMID
L-Alanine:NAD+ oxidoreductase (deaminating) | H2O + L-alanine zwitterion + NAD(+) <=> H(+) + NADH(2-) + NH4(+) + pyruvate | intracellular | 1.4.1.1 | Cpin_1259 or MetaCyc_GHYR_3443_MONOMER or MetaCyc_GHYR_1278_MONOMER | -
L-glutamate:NAD+ oxidoreductase (deaminating) | H2O + NAD(+) + L-glutamate <=> H(+) + NADH(2-) + NH4(+) + 2-oxoglutarate | intracellular | 1.4.1.2, 1.4.1.3, 1.4.1.4 | Cpin_1525 or Cpin_0615 or Cpin_0730 or Cpin_0731 or Cpin_1646 or Cpin_3447 or Cpin_6257 | -
taurine:2-oxoglutarate aminotransferase | 2-oxoglutarate + taurine <=> sulfoacetaldehyde + L-glutamate | intracellular | 2.6.1.55 | Cpin_3443 | -
(5-L-glutamyl)-peptide:taurine 5-glutamyltransferase | taurine + (5-L-Glutamyl)-peptide <=> a peptide + 5-Glutamyl-taurine | intracellular | 2.3.2.2 | Cpin_1305 or Cpin_5927 | -
ATP:acetate phosphotransferase | acetyl phosphate(2-) + ADP <=> acetate + ATP | intracellular | 2.7.2.1, 2.7.2.15 | Cpin_6386 or MetaCyc_GHYR_6474_MONOMER | -
acetyl-CoA:phosphate acetyltransferase | CoA + acetyl phosphate(2-) <=> acetyl-CoA(4-) + phosphate | intracellular | 2.3.1.8 | MetaCyc_GHYR_1228_MONOMER | -

Genes: Cpin_1259, MetaCyc_GHYR_3443_MONOMER, MetaCyc_GHYR_1278_MONOMER, Cpin_1525, Cpin_0615, Cpin_0730, Cpin_0731, Cpin_1646, Cpin_3447, Cpin_6257, Cpin_1305, Cpin_5927, Cpin_6386, MetaCyc_GHYR_6474_MONOMER, Cpin_3443, MetaCyc_GHYR_1228_MONOMER

Subsystem: Taurine and hypotaurine metabolism